TCA cycle in an organism or community that the file does not name
Subsystem of SRR9219891.asm1 (Gibbons-Lab/2021_microbiome_course_data), a genome-scale metabolic model of an organism or community that the file does not name. It holds 4 reactions and 8 genes.
The model file names no subsystems; reactions are grouped by the subsystem or pathway that their identifiers have in BiGG, VMH, KEGG or MetaCyc, so a group may be only a fragment of its pathway.

reaction | equation | compartment | EC | gene rule | PMID
FRD5 | Fumarate + Menaquinol 6 → Menaquinone 6 + Succinate | cytosol | 1.3.99.1 | k141_86_97 | -
PC: Pyruvate carboxylase | ATP + Bicarbonate + Pyruvate → ADP + H+ + Oxaloacetate + Phosphate | cytosol | 6.4.1.1 | k141_94_24 or k141_94_25 | -
PDHcr: Pyruvate dehydrogenase (dihydrolipoamide dehydrogenase) reversible | Dihydrolipoamide + Nicotinamide adenine dinucleotide → H+ + Lipoamide + Nicotinamide adenine dinucleotide - reduced | cytosol | 1.8.1.4 | k141_102_5 or k141_22_185 or k141_40_399 or k141_44_32 | -
AKGDa: Oxoglutarate dehydrogenase (lipoamide) | 2-Oxoglutarate + H+ + Lipoamide ⇌ CO2 + S Succinyldihydrolipoamide | cytosol | 1.2.4.2 | k141_52_19 | -